dTDP-3-acetamido-3,6-dideoxy-alpha-D-glucose biosynthesis in Methanobrevibacter smithii ATCC 35061
Subsystem of Generated by homology with MetaCyc database (JunGeng/Microbiota-D3), a genome-scale metabolic model of Methanobrevibacter smithii ATCC 35061. It holds 3 reactions and 4 genes.

reaction | equation | compartment | EC | gene rule | PMID
glucose-1-phosphate thymidylyltransferase;dTDP-glucose pyrophosphorylase | alpha-D-glucopyranose 1-phosphate + H+ + dTTP => dTDP-alpha-D-glucose + diphosphate | system | 2.7.7.24 | rfbA or glmU | -
dTDP-glucose 4,6-dehydratase;dTDP-D-glucose 4,6-dehydratase;dTDP-glucose-4,6-dehydratase | dTDP-alpha-D-glucose => dTDP-4-dehydro-6-deoxy-alpha-D-glucopyranose + H2O | system | 4.2.1.46 | rfbB | -
dTDP-3-amino-3,6-dideoxy-alpha-D-glucopyranose transaminase | 2-oxoglutarate + dTDP-3-amino-3,6-dideoxy-alpha-D-glucopyranose <=> dTDP-3-dehydro-6-deoxy-alpha-D-glucopyranose + L-glutamate | system | 2.6.1.89 | MSM_RS05185 | -